# Metabolic pathways - Halobacillus mangrovi (part 3 of 8)
KEGG pathway hmn01100
Organism: Halobacillus mangrovi (Prokaryotes > Bacteria > Bacilli > Halobacillus)
Projected from a reference pathway through KEGG orthologs, so not all of it need apply to this organism.

Ornithine biosynthesis, glutamate => ornithine (module M00028, complete in this genome):
Step 4: N-Acetyl-L-glutamate 5-semialdehyde <=> N-Acetylornithine. N-Acetylornithine + 2-Oxoglutarate <=> N-Acetyl-L-glutamate 5-semialdehyde + L-Glutamate (R02283, EC 2.6.1.11). Catalysed by acetylornithine/N-succinyldiaminopimelate aminotransferase: HM131_03010.
Step 5: N-Acetylornithine <=> L-Ornithine. N-Acetylornithine + H2O <=> Acetate + L-Ornithine (R00669, EC 3.5.1.16). Catalysed by acetylornithine deacetylase: HM131_18700. Alternatively: N-Acetylornithine + L-Glutamate <=> L-Ornithine + N-Acetyl-L-glutamate (R02282, EC 2.3.1.35). Catalysed by glutamate N-acetyltransferase / amino-acid N-acetyltransferase: HM131_03000.

Glyoxylate cycle (module M00012, complete in this genome):
Step 1: Acetyl-CoA + Oxaloacetate <=> Citrate. Reaction R00351 (HM131_08195, HM131_11100), as in step 1 of module M00009.
Step 2: Citrate <=> cis-Aconitate. Reaction R01325 (HM131_03270, HM131_11395), as in step 2 of module M00009.
Step 3: cis-Aconitate <=> Isocitrate. Reaction R01900 (HM131_03270, HM131_11395), as in step 2 of module M00009.
Step 4: Isocitrate <=> Glyoxylate. Isocitrate <=> Succinate + Glyoxylate (R00479, EC 4.1.3.1). Catalysed by isocitrate/methylisocitrate lyase: HM131_07185.
Step 5: Acetyl-CoA + Glyoxylate <=> (S)-Malate. (S)-Malate + CoA <=> Acetyl-CoA + H2O + Glyoxylate (R00472, EC 2.3.3.9). Catalysed by malate synthase: HM131_17285, HM131_17620.
Step 6: (S)-Malate <=> Oxaloacetate. Reaction R00342 (HM131_05500, HM131_08205), as in step 10 of module M00009.

Cysteine biosynthesis, methionine => cysteine (module M00609, complete in this genome):
Step 1: L-Methionine <=> S-Adenosyl-L-methionine. Orthophosphate + Diphosphate + S-Adenosyl-L-methionine <=> ATP + L-Methionine + H2O (R00177, EC 2.5.1.6). Catalysed by S-adenosylmethionine synthetase: HM131_07705.
Step 2: S-Adenosyl-L-methionine <=> S-Adenosyl-L-homocysteine (R10404, EC 2.1.1.-). Catalysed by putative AdoMet-dependent methyltransferase: HM131_16240.
Step 3: S-Adenosyl-L-homocysteine <=> S-Ribosyl-L-homocysteine. S-Adenosyl-L-homocysteine + H2O <=> S-Ribosyl-L-homocysteine + Adenine (R00194, EC 3.2.2.9). Catalysed by adenosylhomocysteine nucleosidase: HM131_09070, HM131_17500.
Step 4: S-Ribosyl-L-homocysteine <=> L-Homocysteine. S-Ribosyl-L-homocysteine <=> (S)-4,5-Dihydroxypentane-2,3-dione + L-Homocysteine (R01291, EC 4.4.1.21). Catalysed by S-ribosylhomocysteine lyase: HM131_16235.
Step 5: L-Homocysteine <=> L-Cystathionine. O-Acetyl-L-serine + L-Homocysteine <=> L-Cystathionine + Acetate (R10305, EC 2.5.1.134). Catalysed by cystathionine beta-synthase (O-acetyl-L-serine): HM131_16230.
Step 6: L-Cystathionine <=> L-Cysteine. L-Cystathionine + H2O <=> L-Cysteine + Ammonia + 2-Oxobutanoate (R01001, EC 4.4.1.1). Catalysed by cystathionine gamma-lyase / homocysteine desulfhydrase: HM131_16225.

Guanine ribonucleotide biosynthesis, IMP => GDP,GTP (module M00050, complete in this genome):
Step 1: IMP <=> Xanthosine 5'-phosphate. IMP + NAD+ + H2O <=> Xanthosine 5'-phosphate + NADH + H+ (R01130, EC 1.1.1.205). Catalysed by IMP dehydrogenase: HM131_01140.
Step 2: Xanthosine 5'-phosphate <=> GMP. ATP + Xanthosine 5'-phosphate + Ammonia <=> AMP + Diphosphate + GMP (R01230, EC 6.3.5.2). Catalysed by GMP synthase (glutamine-hydrolysing): HM131_17920. Alternatively: ATP + Xanthosine 5'-phosphate + L-Glutamine + H2O <=> AMP + Diphosphate + GMP + L-Glutamate (R01231, EC 6.3.5.2). Catalysed by GMP synthase (glutamine-hydrolysing): HM131_17920.
Step 3: GMP <=> GDP. ATP + GMP <=> ADP + GDP (R00332, EC 2.7.4.8). Catalysed by guanylate kinase: HM131_12075.
Step 4: GDP <=> GTP. ATP + GDP <=> ADP + GTP (R00330, EC 2.7.4.6). Catalysed by nucleoside-diphosphate kinase: HM131_10545.

Pyrimidine ribonucleotide biosynthesis, UMP => UDP/UTP,CDP/CTP (module M00052, complete in this genome):
Step 1: UMP <=> UDP. ATP + UMP <=> ADP + UDP (R00158, EC 2.7.4.22). Catalysed by uridylate kinase: HM131_11765, HM131_15480.
Step 2: UDP <=> UTP. ATP + UDP <=> ADP + UTP (R00156, EC 2.7.4.6). Catalysed by nucleoside-diphosphate kinase: HM131_10545.
Step 3: UTP <=> CTP. ATP + UTP + Ammonia <=> ADP + Orthophosphate + CTP (R00571, EC 6.3.4.2). Catalysed by CTP synthase: HM131_04010. Alternatively: ATP + UTP + L-Glutamine + H2O <=> ADP + Orthophosphate + CTP + L-Glutamate (R00573, EC 6.3.4.2). Catalysed by CTP synthase: HM131_04010.
Step 4: CTP <=> CDP. ATP + CDP <=> ADP + CTP (R00570, EC 2.7.4.6). Catalysed by nucleoside-diphosphate kinase: HM131_10545.

Ectoine biosynthesis, aspartate => ectoine (module M00033, complete in this genome):
Step 1: L-Aspartate <=> 4-Phospho-L-aspartate. Reaction R00480 (HM131_07095, HM131_09795, HM131_11645), as in step 1 of module M00525.
Step 2: 4-Phospho-L-aspartate <=> L-Aspartate 4-semialdehyde. Reaction R02291 (HM131_11650), as in step 2 of module M00525.
Step 3: L-Aspartate 4-semialdehyde <=> L-2,4-Diaminobutanoate. L-Glutamate + L-Aspartate 4-semialdehyde <=> 2-Oxoglutarate + L-2,4-Diaminobutanoate (R06977, EC 2.6.1.76). Catalysed by diaminobutyrate-2-oxoglutarate transaminase: HM131_07065, HM131_18505.
Step 4: L-2,4-Diaminobutanoate <=> N(gamma)-Acetyldiaminobutyrate. L-2,4-Diaminobutanoate + Acetyl-CoA <=> N(gamma)-Acetyldiaminobutyrate + CoA (R06978, EC 2.3.1.178). Catalysed by L-2,4-diaminobutyric acid acetyltransferase: HM131_18510.
Step 5: N(gamma)-Acetyldiaminobutyrate <=> Ectoine. N(gamma)-Acetyldiaminobutyrate <=> H2O + Ectoine (R06979, EC 4.2.1.108). Catalysed by L-ectoine synthase: ectC (HM131_18500).

NAD biosynthesis, aspartate => quinolinate => NAD (module M00115, complete in this genome):
Step 1: L-Aspartate <=> Iminoaspartate. L-Aspartate + Oxygen <=> Iminoaspartate + Hydrogen peroxide (R00481, EC 1.4.3.16). Catalysed by L-aspartate oxidase: HM131_20010.
Step 2: Iminoaspartate <=> Quinolinate. Quinolinate + 2 H2O + Orthophosphate <=> Iminoaspartate + Glycerone phosphate (R04292, EC 2.5.1.72). Catalysed by quinolinate synthase: HM131_20020.
Step 3: Quinolinate <=> Nicotinate D-ribonucleotide. Nicotinate D-ribonucleotide + Diphosphate + CO2 <=> Quinolinate + 5-Phospho-alpha-D-ribose 1-diphosphate (R03348, EC 2.4.2.19). Catalysed by nicotinate-nucleotide pyrophosphorylase (carboxylating): HM131_20015.
Step 4: Nicotinate D-ribonucleotide <=> Deamino-NAD+. ATP + Nicotinate D-ribonucleotide <=> Diphosphate + Deamino-NAD+ (R03005, EC 2.7.7.18). Catalysed by nicotinate-nucleotide adenylyltransferase: nadD (HM131_09140).
Step 5: Deamino-NAD+ <=> NAD+. ATP + Deamino-NAD+ + Ammonia <=> AMP + Diphosphate + NAD+ (R00189, EC 6.3.1.5). Catalysed by NAD+ synthase: HM131_08845, HM131_16515.

Pantothenate biosynthesis, valine/L-aspartate => pantothenate (module M00119, complete in this genome):
Step 1: L-Valine <=> 3-Methyl-2-oxobutanoic acid. Reaction R01214 (HM131_01745, HM131_14485), as in step 5 of module M00019.
Step 2: 3-Methyl-2-oxobutanoic acid <=> 2-Dehydropantoate. 5,10-Methylenetetrahydrofolate + 3-Methyl-2-oxobutanoic acid + H2O <=> Tetrahydrofolate + 2-Dehydropantoate (R01226, EC 2.1.2.11). Catalysed by 3-methyl-2-oxobutanoate hydroxymethyltransferase: HM131_10665.
Step 3: 2-Dehydropantoate <=> (R)-Pantoate. (R)-Pantoate + NADP+ <=> 2-Dehydropantoate + NADPH + H+ (R02472, EC 1.1.1.169). Catalysed by 2-dehydropantoate 2-reductase: HM131_12325, HM131_16790.
Step 4: New starting compound: L-Aspartate <=> beta-Alanine. L-Aspartate <=> beta-Alanine + CO2 (R00489, EC 4.1.1.11). Catalysed by aspartate 1-decarboxylase: HM131_06590, HM131_10675.
Step 5: (R)-Pantoate + beta-Alanine <=> Pantothenate. ATP + (R)-Pantoate + beta-Alanine <=> AMP + Diphosphate + Pantothenate (R02473, EC 6.3.2.1). Catalysed by pantoate--beta-alanine ligase: HM131_10670.

Coenzyme A biosynthesis, pantothenate => CoA (module M00120, complete in this genome):
Step 1: Pantothenate <=> D-4'-Phosphopantothenate. ATP + Pantothenate <=> ADP + D-4'-Phosphopantothenate (R03018, EC 2.7.1.33). Catalysed by type III pantothenate kinase: HM131_00700.
Step 2: D-4'-Phosphopantothenate <=> (R)-4'-Phosphopantothenoyl-L-cysteine. CTP + D-4'-Phosphopantothenate + L-Cysteine <=> CMP + Diphosphate + (R)-4'-Phosphopantothenoyl-L-cysteine (R04231, EC 6.3.2.5). Catalysed by phosphopantothenoylcysteine decarboxylase / phosphopantothenate---cysteine ligase: HM131_12065.
Step 3: (R)-4'-Phosphopantothenoyl-L-cysteine <=> Pantetheine 4'-phosphate. (R)-4'-Phosphopantothenoyl-L-cysteine <=> Pantetheine 4'-phosphate + CO2 (R03269, EC 4.1.1.36). Catalysed by phosphopantothenoylcysteine decarboxylase / phosphopantothenate---cysteine ligase: HM131_12065.
Step 4: Pantetheine 4'-phosphate <=> Dephospho-CoA. ATP + Pantetheine 4'-phosphate <=> Diphosphate + Dephospho-CoA (R03035, EC 2.7.7.3). Catalysed by pantetheine-phosphate adenylyltransferase: HM131_12375.
Step 5: Dephospho-CoA <=> CoA. ATP + Dephospho-CoA <=> ADP + CoA (R00130, EC 2.7.1.24). Catalysed by dephospho-CoA kinase: HM131_08250.

Molybdenum cofactor biosynthesis, GTP => molybdenum cofactor (module M00880, complete in this genome):
Step 1: GTP <=> (8S)-3',8-Cyclo-7,8-dihydroguanosine 5'-triphosphate. GTP + S-Adenosyl-L-methionine + Reduced acceptor <=> (8S)-3',8-Cyclo-7,8-dihydroguanosine 5'-triphosphate + 5'-Deoxyadenosine + L-Methionine + Acceptor (R09394, EC 4.1.99.22). Catalysed by GTP 3',8-cyclase: HM131_12890.
Step 2: (8S)-3',8-Cyclo-7,8-dihydroguanosine 5'-triphosphate <=> Precursor Z. (8S)-3',8-Cyclo-7,8-dihydroguanosine 5'-triphosphate + H2O <=> Precursor Z + Diphosphate (R11372, EC 4.6.1.17). Catalysed by cyclic pyranopterin monophosphate synthase: HM131_19135.
Step 3: Precursor Z <=> Molybdopterin. Precursor Z + 2 Thiocarboxy-[sulfur-carrier protein] <=> Molybdopterin + 2 Sulfur-carrier protein (R09395, EC 2.8.1.12). Catalysed by molybdopterin synthase catalytic subunit: HM131_14805.
Step 4: Molybdopterin <=> Adenylated molybdopterin. ATP + Molybdopterin <=> Diphosphate + Adenylated molybdopterin (R09726, EC 2.7.7.75). Catalysed by molybdopterin adenylyltransferase: HM131_08065.
Step 5: Adenylated molybdopterin <=> Molybdoenzyme molybdenum cofactor. Adenylated molybdopterin + Molybdate <=> Molybdoenzyme molybdenum cofactor + AMP + H2O (R09735, EC 2.10.1.1). Catalysed by molybdopterin molybdotransferase: HM131_12895.

Adenine ribonucleotide biosynthesis, IMP => ADP,ATP (module M00049, complete in this genome):
Step 1: IMP <=> N6-(1,2-Dicarboxyethyl)-AMP. GTP + IMP + L-Aspartate <=> GDP + Orthophosphate + N6-(1,2-Dicarboxyethyl)-AMP (R01135, EC 6.3.4.4). Catalysed by adenylosuccinate synthase: HM131_01390.
Step 2: N6-(1,2-Dicarboxyethyl)-AMP <=> AMP. N6-(1,2-Dicarboxyethyl)-AMP <=> Fumarate + AMP (R01083, EC 4.3.2.2). Catalysed by adenylosuccinate lyase: HM131_17885.
Step 3: AMP <=> ADP. ATP + AMP <=> 2 ADP (R00127, EC 2.7.4.3). Catalysed by adenylate kinase: HM131_00325.
Step 4: ADP <=> ATP. ATP + NDP <=> ADP + Nucleoside triphosphate (R00331, EC 2.7.4.6). Catalysed by nucleoside-diphosphate kinase: HM131_10545.

Polyamine biosynthesis, arginine => agmatine => putrescine => spermidine (module M00133, complete in this genome):
Step 1: L-Arginine <=> Agmatine. L-Arginine <=> Agmatine + CO2 (R00566, EC 4.1.1.19). Catalysed by arginine decarboxylase: HM131_12545.
Step 2: Agmatine <=> Putrescine. Agmatine + H2O <=> Putrescine + Urea (R01157, EC 3.5.3.11). Catalysed by agmatinase: HM131_03930.
Step 3: New starting compound: S-Adenosyl-L-methionine <=> S-Adenosylmethioninamine. S-Adenosyl-L-methionine + H+ <=> S-Adenosylmethioninamine + CO2 (R00178, EC 4.1.1.50). Catalysed by S-adenosylmethionine decarboxylase: HM131_08260.
Step 4: S-Adenosylmethioninamine + Putrescine <=> Spermidine. S-Adenosylmethioninamine + Putrescine <=> 5'-Methylthioadenosine + Spermidine (R01920, EC 2.5.1.16). Catalysed by spermidine synthase: HM131_03925, HM131_08115.

C1-unit interconversion, prokaryotes (module M00140, complete in this genome):
Step 1: Tetrahydrofolate <=> 5,10-Methylenetetrahydrofolate. 5,10-Methylenetetrahydrofolate + Glycine + H2O <=> Tetrahydrofolate + L-Serine (R00945, EC 2.1.2.1). Catalysed by glycine hydroxymethyltransferase: HM131_04125.
Step 2: 5,10-Methylenetetrahydrofolate <=> 5,10-Methenyltetrahydrofolate. 5,10-Methylenetetrahydrofolate + NADP+ <=> 5,10-Methenyltetrahydrofolate + NADPH (R01220, EC 1.5.1.5). Catalysed by methylenetetrahydrofolate dehydrogenase (NADP+) / methenyltetrahydrofolate cyclohydrolase: HM131_09730.
Step 3: 5,10-Methenyltetrahydrofolate <=> 10-Formyltetrahydrofolate. 5,10-Methenyltetrahydrofolate + H2O <=> 10-Formyltetrahydrofolate + H+ (R01655, EC 3.5.4.9). Catalysed by methylenetetrahydrofolate dehydrogenase (NADP+) / methenyltetrahydrofolate cyclohydrolase: HM131_09730.
Step 4: 10-Formyltetrahydrofolate <=> Tetrahydrofolate. Tetrahydrofolate + Formate + ATP <=> ADP + Orthophosphate + 10-Formyltetrahydrofolate (R00943, EC 6.3.4.3). Catalysed by formate--tetrahydrofolate ligase: HM131_10835.

Formaldehyde assimilation, ribulose monophosphate pathway (module M00345, complete in this genome):
Step 1: D-Ribulose 5-phosphate + Formaldehyde <=> D-arabino-Hex-3-ulose 6-phosphate (R05338, EC 4.1.2.43). Catalysed by 3-hexulose-6-phosphate synthase: HM131_14425.
Step 2: D-arabino-Hex-3-ulose 6-phosphate <=> D-Fructose 6-phosphate (R05339, EC 5.3.1.27). Catalysed by 6-phospho-3-hexuloisomerase: HM131_01670, HM131_14420.
Step 3: D-Fructose 6-phosphate <=> D-Fructose 1,6-bisphosphate. Reaction R00756 (HM131_08175, HM131_18740), as in step 3 of module M00001.
Step 4: D-Fructose 1,6-bisphosphate <=> D-Glyceraldehyde 3-phosphate. Reaction R01068 (HM131_17735, HM131_04020, HM131_17975), as in step 4 of module M00001.

Pentose phosphate pathway, non-oxidative phase, fructose-6P => ribose-5P (module M00007, complete in this genome):
Step 1: D-Fructose 6-phosphate + D-Glyceraldehyde 3-phosphate <=> D-Erythrose 4-phosphate + D-Xylulose 5-phosphate (R01067, EC 2.2.1.1). Catalysed by transketolase: HM131_11430.
Step 2: D-Erythrose 4-phosphate + D-Fructose 6-phosphate <=> Sedoheptulose 7-phosphate + D-Glyceraldehyde 3-phosphate. Sedoheptulose 7-phosphate + D-Glyceraldehyde 3-phosphate <=> D-Erythrose 4-phosphate + D-Fructose 6-phosphate (R08575, EC 2.2.1.2). Catalysed by transaldolase: HM131_04025.
Step 3: Sedoheptulose 7-phosphate + D-Glyceraldehyde 3-phosphate <=> D-Ribose 5-phosphate + D-Xylulose 5-phosphate (R01641, EC 2.2.1.1). Catalysed by transketolase: HM131_11430.
Step 4: D-Xylulose 5-phosphate <=> D-Ribulose 5-phosphate. D-Ribulose 5-phosphate <=> D-Xylulose 5-phosphate (R01529, EC 5.1.3.1). Catalysed by ribulose-phosphate 3-epimerase: HM131_01675, HM131_12030.
Step 5: D-Ribulose 5-phosphate <=> D-Ribose 5-phosphate. Reaction R01056. No gene is listed for this step.

Assimilatory sulfate reduction, sulfate => H2S (module M00176, complete in this genome):
Step 1: Sulfate <=> Adenylyl sulfate. ATP + Sulfate <=> Diphosphate + Adenylyl sulfate (R00529, EC 2.7.7.4). Catalysed by sulfate adenylyltransferase: HM131_11330.
Step 2: Adenylyl sulfate <=> 3'-Phosphoadenylyl sulfate. ATP + Adenylyl sulfate <=> ADP + 3'-Phosphoadenylyl sulfate (R00509, EC 2.7.1.25). Catalysed by adenylylsulfate kinase: HM131_11325.
Step 3: 3'-Phosphoadenylyl sulfate <=> Sulfite. Thioredoxin + 3'-Phosphoadenylyl sulfate <=> Thioredoxin disulfide + Sulfite + Adenosine 3',5'-bisphosphate (R02021, EC 1.8.4.8). Catalysed by phosphoadenosine phosphosulfate reductase: HM131_11335.
Step 4: Sulfite <=> Hydrogen sulfide. Hydrogen sulfide + 3 NADP+ + 3 H2O <=> Sulfite + 3 NADPH + 3 H+ (R00858, EC 1.8.1.2). Catalysed by sulfite reductase (NADPH) flavoprotein alpha-component: HM131_11300; sulfite reductase (NADPH) hemoprotein beta-component: HM131_11295.

Glycine cleavage system (module M00621, complete in this genome):
Step 1: Glycine + Lipoylprotein <=> [Protein]-S8-aminomethyldihydrolipoyllysine + CO2 (R03425, EC 1.4.4.2). Catalysed by glycine cleavage system P protein (glycine dehydrogenase) subunit 1: HM131_09615; glycine cleavage system P protein (glycine dehydrogenase) subunit 2: HM131_09620.
Step 2: [Protein]-S8-aminomethyldihydrolipoyllysine + Tetrahydrofolate <=> Dihydrolipoylprotein + 5,10-Methylenetetrahydrofolate + Ammonia (R04125, EC 2.1.2.10). Catalysed by glycine cleavage system T protein (aminomethyltransferase): HM131_09610.
Step 3: Dihydrolipoylprotein <=> Lipoylprotein. Dihydrolipoylprotein + NAD+ <=> Lipoylprotein + NADH + H+ (R03815, EC 1.8.1.4). Catalysed by dihydrolipoyl dehydrogenase: HM131_09835, HM131_12600.
Step 4: From the substrate of step 2: Glycine + Tetrahydrofolate <=> Ammonia + 5,10-Methylenetetrahydrofolate. Glycine + Tetrahydrofolate + NAD+ <=> 5,10-Methylenetetrahydrofolate + Ammonia + CO2 + NADH + H+ (R01221, EC 1.4.1.27). Catalysed by glycine cleavage system P protein (glycine dehydrogenase) subunit 1: HM131_09615; glycine cleavage system P protein (glycine dehydrogenase) subunit 2: HM131_09620; dihydrolipoyl dehydrogenase: HM131_09835, HM131_12600; glycine cleavage system T protein (aminomethyltransferase): HM131_09610; glycine cleavage system H protein: HM131_07330.

Galactose degradation, Leloir pathway, galactose => alpha-D-glucose-1P (module M00632, complete in this genome):
Step 1: D-Galactose <=> alpha-D-Galactose (R10619, EC 5.1.3.3). Catalysed by aldose 1-epimerase: HM131_12170.
Step 2: alpha-D-Galactose <=> alpha-D-Galactose 1-phosphate. ATP + alpha-D-Galactose <=> ADP + alpha-D-Galactose 1-phosphate (R01092, EC 2.7.1.6). Catalysed by galactokinase: HM131_04525.
Step 3: alpha-D-Galactose 1-phosphate + UDP-glucose <=> UDP-alpha-D-galactose + D-Glucose 1-phosphate. UDP-glucose + alpha-D-Galactose 1-phosphate <=> D-Glucose 1-phosphate + UDP-alpha-D-galactose (R00955, EC 2.7.7.12). Catalysed by UDPglucose--hexose-1-phosphate uridylyltransferase: HM131_04535.
Step 4: UDP-alpha-D-galactose <=> UDP-glucose. UDP-glucose <=> UDP-alpha-D-galactose (R00291, EC 5.1.3.2). Catalysed by UDP-glucose 4-epimerase: HM131_04530, HM131_05380.

Leucine biosynthesis, 2-oxoisovalerate => 2-oxoisocaproate (module M00432, complete in this genome):
Step 1: 3-Methyl-2-oxobutanoic acid + Acetyl-CoA <=> alpha-Isopropylmalate. alpha-Isopropylmalate + CoA <=> Acetyl-CoA + 3-Methyl-2-oxobutanoic acid + H2O (R01213, EC 2.3.3.13). Catalysed by 2-isopropylmalate synthase: HM131_14465.
Step 2: alpha-Isopropylmalate => (2R,3S)-3-Isopropylmalate. alpha-Isopropylmalate <=> 2-Isopropylmaleate + H2O (R03968, EC 4.2.1.33). Catalysed by 3-isopropylmalate/(R)-2-methylmalate dehydratase large subunit: HM131_14455; 3-isopropylmalate/(R)-2-methylmalate dehydratase small subunit: HM131_14450. Then: (2R,3S)-3-Isopropylmalate <=> 2-Isopropylmaleate + H2O (R04001, EC 4.2.1.33). Catalysed by 3-isopropylmalate/(R)-2-methylmalate dehydratase large subunit: HM131_14455; 3-isopropylmalate/(R)-2-methylmalate dehydratase small subunit: HM131_14450.
Step 3: (2R,3S)-3-Isopropylmalate <=> 4-Methyl-2-oxopentanoate. (2R,3S)-3-Isopropylmalate + NAD+ <=> (2S)-2-Isopropyl-3-oxosuccinate + NADH + H+ (R04426, EC 1.1.1.85). Catalysed by 3-isopropylmalate dehydrogenase: HM131_14460. Then: 4-Methyl-2-oxopentanoate + CO2 <=> (2S)-2-Isopropyl-3-oxosuccinate (R01652). Non-enzymatic.

Fatty acid biosynthesis, initiation (module M00082, complete in this genome):
Step 1: Acetyl-CoA <=> Malonyl-CoA. ATP + Acetyl-CoA + HCO3- <=> ADP + Orthophosphate + Malonyl-CoA (R00742, EC 6.4.1.2). Catalysed by acetyl-CoA carboxylase, biotin carboxylase subunit: HM131_01845, HM131_05240, HM131_09715, HM131_11170; acetyl-CoA carboxylase carboxyl transferase subunit alpha: HM131_08170; acetyl-CoA carboxylase carboxyl transferase subunit beta: HM131_08165; acetyl-CoA carboxylase biotin carboxyl carrier protein: HM131_01840, HM131_05235, HM131_09710, HM131_11165.
Step 2: Malonyl-CoA <=> Malonyl-[acyl-carrier protein]. Malonyl-CoA + Acyl-carrier protein <=> CoA + Malonyl-[acyl-carrier protein] (R01626, EC 2.3.1.39). Catalysed by [acyl-carrier-protein] S-malonyltransferase: HM131_11950.
Step 3: From the substrate of step 1: Acetyl-CoA <=> Acetyl-[acyl-carrier protein]. Reaction R01624. No gene is listed for this step.
Step 4: Acetyl-[acyl-carrier protein] + Malonyl-[acyl-carrier protein] <=> Acetoacetyl-[acp]. Reaction R04355 (HM131_14765), as in step 1 of module M00083.
Alternative to steps 3-4: Acetyl-CoA + Malonyl-[acyl-carrier protein] <=> Acetoacetyl-[acp]. Acetyl-CoA + Malonyl-[acyl-carrier protein] <=> Acetoacetyl-[acp] + CoA + CO2 (R10707, EC 2.3.1.180). Catalysed by 3-oxoacyl-[acyl-carrier-protein] synthase III: HM131_14770.

Glycogen biosynthesis, glucose-1P => glycogen/starch (module M00854, complete in this genome):
Step 1: D-Glucose 1-phosphate <=> UDP-glucose. UTP + D-Glucose 1-phosphate <=> Diphosphate + UDP-glucose (R00289, EC 2.7.7.9). Catalysed by UTP--glucose-1-phosphate uridylyltransferase: HM131_05100, HM131_06640.
Step 2: UDP-glucose <=> Amylose. Reaction R00292. No gene is listed for this step.
Step 3: From the substrate of step 1: D-Glucose 1-phosphate <=> ADP-glucose. ATP + D-Glucose 1-phosphate <=> Diphosphate + ADP-glucose (R00948, EC 2.7.7.27). Catalysed by glucose-1-phosphate adenylyltransferase: HM131_02450, HM131_02455.
Step 4: ADP-glucose <=> Amylose. ADP-glucose + Amylose <=> ADP + Amylose (R02421, EC 2.4.1.21). Catalysed by starch synthase: HM131_02460.
Step 5: Amylose <=> Starch (R02110, EC 2.4.1.18). Catalysed by 1,4-alpha-glucan branching enzyme: HM131_02445.

UDP-L-FucNAc biosynthesis, UDP-GlcNAc => UDP-L-FucNAc (module M00923, complete in this genome):
Step 1: UDP-N-acetyl-alpha-D-glucosamine <=> UDP-2-acetamido-2,6-dideoxy-beta-L-arabino-hexos-4-ulose. UDP-N-acetyl-alpha-D-glucosamine <=> UDP-2-acetamido-2,6-dideoxy-beta-L-arabino-hexos-4-ulose + H2O (R09697, EC 4.2.1.115). Catalysed by UDP-N-acetylglucosamine 4,6-dehydratase: HM131_05130.
Step 2: UDP-2-acetamido-2,6-dideoxy-beta-L-arabino-hexos-4-ulose <=> UDP-2-acetamido-2,6-dideoxy-beta-L-lyxo-4-hexulose (R12553, EC 1.1.1.367). Catalysed by UDP-2-acetamido-2,6-beta-L-arabino-hexul-4-ose reductase: HM131_05135.
Step 3: UDP-2-acetamido-2,6-dideoxy-beta-L-lyxo-4-hexulose <=> UDP-2-acetamido-2,6-dideoxy-beta-L-talose. UDP-2-acetamido-2,6-dideoxy-beta-L-lyxo-4-hexulose + NADPH + H+ <=> UDP-2-acetamido-2,6-dideoxy-beta-L-talose + NADP+ (R12552, EC 1.1.1.367). Catalysed by UDP-2-acetamido-2,6-beta-L-arabino-hexul-4-ose reductase: HM131_05135.
Step 4: UDP-2-acetamido-2,6-dideoxy-beta-L-talose <=> UDP-N-acetyl-beta-L-fucosamine (R10676, EC 5.1.3.28). Catalysed by UDP-N-acetyl-L-fucosamine synthase: HM131_05140.

Proline metabolism (module M00972, complete in this genome):
Step 1: L-Ornithine <=> L-Glutamate 5-semialdehyde. L-Ornithine + 2-Oxoglutarate <=> L-Glutamate 5-semialdehyde + L-Glutamate (R00667, EC 2.6.1.13). Catalysed by ornithine--oxo-acid transaminase: HM131_14905, HM131_18645.
Step 2: L-Glutamate 5-semialdehyde <=> (S)-1-Pyrroline-5-carboxylate. L-Glutamate 5-semialdehyde <=> (S)-1-Pyrroline-5-carboxylate + H2O (R03314). Non-enzymatic.
Step 3: (S)-1-Pyrroline-5-carboxylate <=> L-Proline. L-Proline + NAD+ <=> (S)-1-Pyrroline-5-carboxylate + NADH + H+ (R01248, EC 1.5.1.2). Catalysed by pyrroline-5-carboxylate reductase: HM131_15685, HM131_17015. Alternatively: L-Proline + NADP+ <=> (S)-1-Pyrroline-5-carboxylate + NADPH + H+ (R01251, EC 1.5.1.2). Catalysed by pyrroline-5-carboxylate reductase: HM131_15685, HM131_17015.
Step 4: L-Proline <=> (S)-1-Pyrroline-5-carboxylate. L-Proline + Quinone <=> (S)-1-Pyrroline-5-carboxylate + Hydroquinone (R01253, EC 1.5.5.2). Catalysed by proline dehydrogenase: HM131_02345, HM131_07305.

Thiamine salvage pathway, HMP/HET => TMP (module M00899, complete in this genome):
Step 1: 5-(2-Hydroxyethyl)-4-methylthiazole <=> 4-Methyl-5-(2-phosphooxyethyl)thiazole. ATP + 5-(2-Hydroxyethyl)-4-methylthiazole <=> ADP + 4-Methyl-5-(2-phosphooxyethyl)thiazole (R04448, EC 2.7.1.50). Catalysed by hydroxyethylthiazole kinase: HM131_02820.
Step 2: New starting compound: 4-Amino-5-hydroxymethyl-2-methylpyrimidine <=> 4-Amino-2-methyl-5-(phosphooxymethyl)pyrimidine. ATP + 4-Amino-5-hydroxymethyl-2-methylpyrimidine <=> ADP + 4-Amino-2-methyl-5-(phosphooxymethyl)pyrimidine (R03471, EC 2.7.1.49). Catalysed by hydroxymethylpyrimidine/phosphomethylpyrimidine kinase: HM131_02815.
Step 3: 4-Amino-2-methyl-5-(phosphooxymethyl)pyrimidine <=> 4-Amino-5-hydroxymethyl-2-methylpyrimidine diphosphate. ATP + 4-Amino-2-methyl-5-(phosphooxymethyl)pyrimidine <=> ADP + 4-Amino-5-hydroxymethyl-2-methylpyrimidine diphosphate (R04509, EC 2.7.4.7). Catalysed by hydroxymethylpyrimidine/phosphomethylpyrimidine kinase: HM131_02815.
Step 4: 4-Amino-5-hydroxymethyl-2-methylpyrimidine diphosphate + 4-Methyl-5-(2-phosphooxyethyl)thiazole <=> Thiamin monophosphate. 4-Amino-5-hydroxymethyl-2-methylpyrimidine diphosphate + 4-Methyl-5-(2-phosphooxyethyl)thiazole <=> Diphosphate + Thiamin monophosphate (R03223, EC 2.5.1.3). Catalysed by thiamine-phosphate pyrophosphorylase: HM131_02825.

C10-C20 isoprenoid biosynthesis, bacteria (module M00364, complete in this genome):
Step 1: Dimethylallyl diphosphate + Isopentenyl diphosphate <=> Geranyl diphosphate. Dimethylallyl diphosphate + Isopentenyl diphosphate <=> Diphosphate + Geranyl diphosphate (R01658, EC 2.5.1.1). Catalysed by geranylgeranyl diphosphate synthase, type II: HM131_09745.
Step 2: Geranyl diphosphate + Isopentenyl diphosphate <=> trans,trans-Farnesyl diphosphate. Geranyl diphosphate + Isopentenyl diphosphate <=> Diphosphate + trans,trans-Farnesyl diphosphate (R02003, EC 2.5.1.10). Catalysed by geranylgeranyl diphosphate synthase, type II: HM131_09745.
Step 3: trans,trans-Farnesyl diphosphate + Isopentenyl diphosphate <=> Geranylgeranyl diphosphate. trans,trans-Farnesyl diphosphate + Isopentenyl diphosphate <=> Diphosphate + Geranylgeranyl diphosphate (R02061, EC 2.5.1.29). Catalysed by geranylgeranyl diphosphate synthase, type II: HM131_09745.

Proline biosynthesis, glutamate => proline (module M00015, complete in this genome):
Step 1: L-Glutamate <=> L-Glutamyl 5-phosphate. ATP + L-Glutamate <=> ADP + L-Glutamyl 5-phosphate (R00239, EC 2.7.2.11). Catalysed by glutamate 5-kinase: HM131_17010.
Step 2: L-Glutamyl 5-phosphate <=> L-Glutamate 5-semialdehyde. L-Glutamate 5-semialdehyde + Orthophosphate + NADP+ <=> L-Glutamyl 5-phosphate + NADPH + H+ (R03313, EC 1.2.1.41). Catalysed by glutamate-5-semialdehyde dehydrogenase: HM131_17005.
Step 3: L-Glutamate 5-semialdehyde <=> (S)-1-Pyrroline-5-carboxylate. L-Glutamate 5-semialdehyde <=> (S)-1-Pyrroline-5-carboxylate + H2O (R03314). Non-enzymatic.
Step 4: (S)-1-Pyrroline-5-carboxylate <=> L-Proline. Reaction R01251 (HM131_15685, HM131_17015), as in step 3 of module M00972.

Betaine biosynthesis, choline => betaine (module M00555, complete in this genome):
Step 1: Choline <=> Betaine aldehyde. Choline + Acceptor <=> Betaine aldehyde + Reduced acceptor (R01025, EC 1.1.99.1). Catalysed by choline dehydrogenase: HM131_18810.
Step 2: Betaine aldehyde <=> Betaine. Betaine aldehyde + NAD+ + H2O <=> Betaine + NADH + 2 H+ (R02565, EC 1.2.1.8). Catalysed by betaine-aldehyde dehydrogenase: HM131_18815, HM131_18865. Alternatively: Betaine aldehyde + NADP+ + H2O <=> Betaine + NADPH + 2 H+ (R02566, EC 1.2.1.8). Catalysed by betaine-aldehyde dehydrogenase: HM131_18815, HM131_18865.

Assimilatory nitrate reduction, nitrate => ammonia (module M00531, complete in this genome):
Step 1: Nitrate <=> Nitrite. Nitrite + Acceptor + H2O <=> Nitrate + Reduced acceptor (R00798, EC 1.7.99.-). Catalysed by assimilatory nitrate reductase catalytic subunit: HM131_07020.
Step 2: Nitrite <=> Ammonia. Ammonia + 3 NAD+ + 2 H2O <=> Nitrite + 3 NADH + 3 H+ (R00787, EC 1.7.1.4). Catalysed by nitrite reductase [NAD(P)H] small subunit: HM131_07030; nitrite reductase [NAD(P)H] large subunit: HM131_07015, HM131_07025. Alternatively: Ammonia + 3 NADP+ + 2 H2O <=> Nitrite + 3 NADPH + 3 H+ (R00789, EC 1.7.1.4). Catalysed by nitrite reductase [NAD(P)H] small subunit: HM131_07030; nitrite reductase [NAD(P)H] large subunit: HM131_07015, HM131_07025.

Arginine biosynthesis, ornithine => arginine (module M00844, complete in this genome):
Step 1: Carbamoyl phosphate + L-Ornithine <=> L-Citrulline. Carbamoyl phosphate + L-Ornithine <=> Orthophosphate + L-Citrulline (R01398, EC 2.1.3.3). Catalysed by ornithine carbamoyltransferase: HM131_03025.
Step 2: L-Citrulline + L-Aspartate <=> N-(L-Arginino)succinate. ATP + L-Citrulline + L-Aspartate <=> AMP + Diphosphate + N-(L-Arginino)succinate (R01954, EC 6.3.4.5). Catalysed by argininosuccinate synthase: HM131_16270.
Step 3: N-(L-Arginino)succinate <=> L-Arginine + Fumarate. N-(L-Arginino)succinate <=> Fumarate + L-Arginine (R01086, EC 4.3.2.1). Catalysed by argininosuccinate lyase: HM131_16265.

Lipoic acid biosynthesis, animals and bacteria, octanoyl-ACP => dihydrolipoyl-H => dihydrolipoyl-E2 (module M00883, complete in this genome):
Step 1: Octanoyl-[acp] <=> [Glycine cleavage system H]-N6-octanoyl-L-lysine. Octanoyl-[acp] + Glycine cleavage system H <=> [Glycine cleavage system H]-N6-octanoyl-L-lysine + Acyl-carrier protein (R12428, EC 2.3.1.181). Catalysed by lipoyl(octanoyl) transferase: HM131_15745.
Step 2: [Glycine cleavage system H]-N6-octanoyl-L-lysine <=> Dihydrolipoylprotein. [Glycine cleavage system H]-N6-octanoyl-L-lysine + [Fe-S] cluster scaffold protein carrying a [4Fe-4S]2+ cluster + 2 S-Adenosyl-L-methionine + 2 Reduced [2Fe-2S] ferredoxin + 8 H+ <=> Dihydrolipoylprotein + [Fe-S] cluster scaffold protein + 2 Hydrogen sulfide + 4 Fe2+ + 2 L-Methionine + 2 5'-Deoxyadenosine + 2 Oxidized [2Fe-2S] ferredoxin (R12424, EC 2.8.1.8). Catalysed by lipoyl synthase: HM131_15750.
Step 3: Dihydrolipoylprotein <=> Enzyme N6-(dihydrolipoyl)lysine. Dihydrolipoylprotein + Lipoyl-carrier protein E2 <=> Glycine cleavage system H + Enzyme N6-(dihydrolipoyl)lysine (R12432, EC 2.3.1.204). Catalysed by lipoyl-[GcvH]:protein N-lipoyltransferase: HM131_03890.

Cysteine biosynthesis, serine => cysteine (module M00021, complete in this genome):
Step 1: L-Serine <=> O-Acetyl-L-serine. L-Serine + Acetyl-CoA <=> O-Acetyl-L-serine + CoA (R00586, EC 2.3.1.30). Catalysed by serine O-acetyltransferase: HM131_00540.
Step 2: O-Acetyl-L-serine + Hydrogen sulfide <=> L-Cysteine. O-Acetyl-L-serine + Hydrogen sulfide <=> L-Cysteine + Acetate (R00897, EC 2.5.1.47). Catalysed by cysteine synthase: HM131_00690, HM131_03300.

Phosphate acetyltransferase-acetate kinase pathway, acetyl-CoA => acetate (module M00579, complete in this genome):
Step 1: Acetyl-CoA <=> Acetyl phosphate. Acetyl-CoA + Orthophosphate <=> CoA + Acetyl phosphate (R00230, EC 2.3.1.8). Catalysed by phosphate acetyltransferase: HM131_03880; putative phosphotransacetylase: HM131_05480.
Step 2: Acetyl phosphate <=> Acetate. ATP + Acetate <=> ADP + Acetyl phosphate (R00315, EC 2.7.2.1). Catalysed by acetate kinase: HM131_08055.

UDP-GlcA/GalA biosynthesis, UDP-Glc => UDP-GlcA => UDP-GalA (module M00999, complete in this genome):
Step 1: UDP-glucose <=> UDP-glucuronate. UDP-glucose + H2O + 2 NAD+ <=> UDP-glucuronate + 2 NADH + 2 H+ (R00286, EC 1.1.1.22). Catalysed by UDPglucose 6-dehydrogenase: HM131_05160, HM131_14315.
Step 2: UDP-glucuronate <=> UDP-D-galacturonate (R01385, EC 5.1.3.6). Catalysed by UDP-glucuronate 4-epimerase: HM131_05165, HM131_14350.

UDP-ManNAcA biosynthesis, UDP-GlcNAc => UDP-ManNAcA (module M01014, complete in this genome):
Step 1: UDP-N-acetyl-alpha-D-glucosamine <=> UDP-N-acetyl-D-mannosamine (R00420, EC 5.1.3.14). Catalysed by UDP-N-acetylglucosamine 2-epimerase (non-hydrolysing): HM131_04135.
Step 2: UDP-N-acetyl-D-mannosamine <=> UDP-N-acetyl-D-mannosaminouronate. UDP-N-acetyl-D-mannosamine + 2 NAD+ + H2O <=> UDP-N-acetyl-D-mannosaminouronate + 2 NADH + 2 H+ (R03317, EC 1.1.1.336). Catalysed by UDP-N-acetyl-D-mannosaminuronic acid dehydrogenase: HM131_04910, HM131_05060.

Pentose phosphate pathway (Pentose phosphate cycle) (module M00004, partly present):
Step 1: beta-D-Glucose 6-phosphate <=> D-Glucono-1,5-lactone 6-phosphate. beta-D-Glucose 6-phosphate + NADP+ <=> D-Glucono-1,5-lactone 6-phosphate + NADPH + H+ (R02736, EC 1.1.1.363, 1.1.1.49). Catalysed by glucose-6-phosphate 1-dehydrogenase: HM131_04890. Alternatively: beta-D-Glucose 6-phosphate + NAD+ <=> D-Glucono-1,5-lactone 6-phosphate + NADH + H+ (R10907, EC 1.1.1.363). Catalysed by glucose-6-phosphate 1-dehydrogenase: HM131_04890.
